A KEGG organism pathway
Organism: Leptolyngbya sp. O-77 (Prokaryotes > Bacteria > Cyanobacteriota > Leptolyngbya)
Genes are placed on KEGG's reference pathway by orthology. The organism may not use every step.

Reactions:
  3-Oxopropanoate => Acetyl-CoA. 3-Oxopropanoate + CoA + NAD+ <=> Acetyl-CoA + CO2 + NADH + H+ (R00705, EC 1.2.1.18, 1.2.1.27). Catalysed by malonate-semialdehyde dehydrogenase (acetylating) / methylmalonate-semialdehyde dehydrogenase: iolA (O77CONTIG1_02637).
  3-Oxopropanoate => Acetyl-CoA. 3-Oxopropanoate + CoA + NADP+ <=> Acetyl-CoA + CO2 + NADPH + H+ (R00706, EC 1.2.1.18). Catalysed by malonate-semialdehyde dehydrogenase (acetylating) / methylmalonate-semialdehyde dehydrogenase: iolA.
  Oxaloacetate + Propanoyl-CoA <=> 2-Methylcitrate. 2-Methylcitrate + CoA <=> Propanoyl-CoA + Oxaloacetate + H2O (R00931, EC 2.3.3.5). Catalysed by 2-methylcitrate synthase: gltA (O77CONTIG1_00387).
  (Z)-But-2-ene-1,2,3-tricarboxylate <=> (2S,3R)-3-Hydroxybutane-1,2,3-tricarboxylate. (2S,3R)-3-Hydroxybutane-1,2,3-tricarboxylate <=> (Z)-But-2-ene-1,2,3-tricarboxylate + H2O (R04425, EC 4.2.1.99). Catalysed by aconitate hydratase 2 / 2-methylisocitrate dehydratase: acnB (O77CONTIG1_00373).
  Propanoyl-CoA <=> Propionyladenylate. Propionyladenylate + CoA <=> AMP + Propanoyl-CoA (R00926, EC 6.2.1.1). Catalysed by acetyl-CoA synthetase: acsA (O77CONTIG1_02492).
  Propionyladenylate <=> Propanoate. ATP + Propanoate <=> Diphosphate + Propionyladenylate (R01354, EC 6.2.1.1). Catalysed by acetyl-CoA synthetase: acsA.
  Propanoyl phosphate <=> Propanoyl-CoA. Propanoyl-CoA + Orthophosphate <=> Propanoyl phosphate + CoA (R00921, EC 2.3.1.8). Catalysed by phosphate acetyltransferase: pta (O77CONTIG1_03187).
  2-Oxobutanoate <=> Propanoyl-CoA. 2-Oxobutanoate + CoA <=> Propanoyl-CoA + Formate (R06987, EC 2.3.1.54). Catalysed by formate C-acetyltransferase: pflB (O77CONTIG1_04147).
  Enzyme N6-(dihydrolipoyl)lysine => Enzyme N6-(lipoyl)lysine. Enzyme N6-(dihydrolipoyl)lysine + NAD+ <=> Enzyme N6-(lipoyl)lysine + NADH + H+ (R07618, EC 1.8.1.4). Catalysed by dihydrolipoyl dehydrogenase: lpdA_2 (O77CONTIG1_03326).
  Propanoate <=> Propanoyl phosphate. ATP + Propanoate <=> ADP + Propanoyl phosphate (R01353, EC 2.7.2.1). Catalysed by acetate kinase: ackA (O77CONTIG1_00347).
  3-Oxopropanoate <=> beta-Alanine. L-Alanine + 3-Oxopropanoate <=> Pyruvate + beta-Alanine (R00907, EC 2.6.1.18). Catalysed by beta-alanine--pyruvate transaminase: O77CONTIG1_03939.
  Acetyl-CoA => Malonyl-CoA. ATP + Acetyl-CoA + HCO3- <=> ADP + Orthophosphate + Malonyl-CoA (R00742, EC 6.4.1.2). Catalysed by acetyl-CoA carboxylase, biotin carboxylase subunit: accC (O77CONTIG1_00999); acetyl-CoA carboxylase carboxyl transferase subunit alpha: accA (O77CONTIG1_01308); acetyl-CoA carboxylase carboxyl transferase subunit beta: accD (O77CONTIG1_03461); acetyl-CoA carboxylase biotin carboxyl carrier protein: accB (O77CONTIG1_02439).
  (S)-Methylmalonate semialdehyde => Propanoyl-CoA. (S)-Methylmalonate semialdehyde + CoA + NAD+ <=> Propanoyl-CoA + CO2 + NADH + H+ (R00935, EC 1.2.1.27). Catalysed by malonate-semialdehyde dehydrogenase (acetylating) / methylmalonate-semialdehyde dehydrogenase: iolA.
  Succinate <=> Succinyl-CoA. ATP + Succinate + CoA <=> ADP + Orthophosphate + Succinyl-CoA (R00405, EC 6.2.1.5). Catalysed by succinyl-CoA synthetase alpha subunit: sucD (O77CONTIG1_02366); succinyl-CoA synthetase beta subunit: sucC (O77CONTIG1_02365).

Compounds on the reference map, across all species:
Acetyl-CoA; Succinate; Thiamin diphosphate; Malonyl-CoA; Succinyl-CoA; beta-Alanine; Propanoyl-CoA; 2-Oxobutanoate; Glycerone phosphate; Propanoate; (S)-Lactate; 3-Oxopropanoate; (S)-Lactaldehyde; Propanal; Acrylic acid; Methylglyoxal; Propane-1,2-diol; (S)-Methylmalonyl-CoA; Propynoate; Lactoyl-CoA; Propenoyl-CoA; 3-Hydroxypropanoate; (R)-Methylmalonyl-CoA; Methylmalonate; 2-Methylcitrate; beta-Alanyl-CoA; Propanoyl phosphate; (Z)-But-2-ene-1,2,3-tricarboxylate; (2S,3R)-3-Hydroxybutane-1,2,3-tricarboxylate; Hydroxyacetone; 3-Hydroxypropionyl-CoA; Propane-1-ol; Propionyladenylate; 2-Hydroxybutanoic acid; 3-Oxopropionyl-CoA; (S)-Methylmalonate semialdehyde; Enzyme N6-(lipoyl)lysine; Enzyme N6-(dihydrolipoyl)lysine; 2-(alpha-Hydroxypropyl)thiamine diphosphate; Enzyme N6-(S-propyldihydrolipoyl)lysine; 2-Methyl-trans-aconitate

This pathway is Propanoate metabolism - Leptolyngbya sp. O-77.
KEGG pathway let00640
Class: Metabolism > Carbohydrate metabolism

Related pathways:
  Glycolysis / Gluconeogenesis; Citrate cycle (TCA cycle); Glycine, serine and threonine metabolism; Cysteine and methionine metabolism; Valine, leucine and isoleucine degradation; beta-Alanine metabolism; Pyruvate metabolism; C5-Branched dibasic acid metabolism; Pantothenate and CoA biosynthesis
